iCHO1766 (KontoravdiLab/Bilevel-strain-design): BLOOD GROUP SYNTHESIS
Organism: an organism or community that the file does not name
46 reactions and 21 genes.

reaction | equation | compartment | EC | gene rule | PMID
UDP-GlcNAc:betaGal beta-1,3-N-acetylglucosaminyltransferase 5 | UDP-N-acetyl-alpha-D-glucosamine(2-) + galactosyl glucosyl ceramide => H+ + UDP + N-acetyl-beta-D-glucosaminyl-(1->3)-beta-D-galactosyl-(1->4)-beta-D-glucosylceramide | Golgi apparatus | - | 100757919 | -
Beta galactosyltransferase | UDP-D-galactose(2-) + N-acetyl-beta-D-glucosaminyl-(1->3)-beta-D-galactosyl-(1->4)-beta-D-glucosylceramide => H+ + UDP + Lc4Cer | Golgi apparatus | 2.4.1.86 | (100761765) or (100766715) | -
Galactoside 2-alpha-L-fucosyltransferase 1 | GDP-L-fucose(2-) + Lc4Cer => H+ + GDP + Type IH glycolipid | Golgi apparatus | - | (100757047) or (100751185) | -
ABO blood group (transferase A, alpha 1-3-N-acetylgalactosaminyltransferase; transferase B, alpha 1-3-galactosyltransferase) | UDP-N-acetyl-D-galactosamine(2-) + Type IH glycolipid => H+ + UDP + Type IA glycolipid | Golgi apparatus | - | 100772592 | -
fucosyltransferase 3 (galactoside 3(4)-L-fucosyltransferase, Lewis blood group included) 1 | GDP-L-fucose(2-) + Type IA glycolipid => H+ + GDP + (Gal)2 (GalNAc)1 (Glc)1 (GlcNAc)1 (LFuc)2 (Cer)1 | Golgi apparatus | - | 103158538 | -
ABO blood group (transferase A, alpha 1-3-N-acetylgalactosaminyltransferase; transferase B, alpha 1-3-galactosyltransferase) | UDP-D-galactose(2-) + Type IH glycolipid => H+ + UDP + Type IB glycolipid | Golgi apparatus | - | 100772592 | -
fucosyltransferase 3 (galactoside 3(4)-L-fucosyltransferase, Lewis blood group included) 1 | GDP-L-fucose(2-) + Type IB glycolipid => H+ + GDP + (Gal)3 (Glc)1 (GlcNAc)1 (LFuc)2 (Cer)1 | Golgi apparatus | - | 103158538 | -
fucosyltransferase 3 (galactoside 3(4)-L-fucosyltransferase, Lewis blood group included) 1 | GDP-L-fucose(2-) + Type IH glycolipid => H+ + GDP + Leb glycolipid | Golgi apparatus | - | 103158538 | -
fucosyltransferase 3 (galactoside 3(4)-L-fucosyltransferase, Lewis blood group included) 1 | GDP-L-fucose(2-) + Lc4Cer => H+ + GDP + Lea glycolipid | Golgi apparatus | 2.4.1.65 | 103158538 | -
ST3 beta-galactoside alpha-2,3-sialyltransferase 3 | CMP-N-acetyl-beta-neuraminate(2-) + Lc4Cer => H+ + CMP + (Gal)3 (Glc)1 (GlcNAc)1 (Cer)1 | Golgi apparatus | - | 100689187 | -
fucosyltransferase 3 (galactoside 3(4)-L-fucosyltransferase, Lewis blood group included) 1 | GDP-L-fucose(2-) + (Gal)3 (Glc)1 (GlcNAc)1 (Cer)1 => H+ + GDP + IV3-a-Neu5Ac,III4-a-Fuc-Lc4Cer | Golgi apparatus | - | 103158538 | -
UDP-GlcNAc:betaGal beta-1,3-N-acetylglucosaminyltransferase 3, Golgi apparatus | UDP-D-galactose(2-) + N-acetyl-beta-D-glucosaminyl-(1->3)-beta-D-galactosyl-(1->4)-beta-D-glucosylceramide => H+ + UDP + Lactoneotetraosylceramide | Golgi apparatus | 2.4.1.-, 2.4.1.275 | (100689430) or (100689434) or (100689346) or (100689435) | -
Galactoside 2-alpha-L-fucosyltransferase 1 | GDP-L-fucose(2-) + Lactoneotetraosylceramide => H+ + GDP + Type IIH glycolipid | Golgi apparatus | 2.4.1.69 | (100757047) or (100751185) | -
ABO blood group (transferase A, alpha 1-3-N-acetylgalactosaminyltransferase; transferase B, alpha 1-3-galactosyltransferase) | UDP-D-galactose(2-) + Type IIH glycolipid => H+ + UDP + (Gal)3 (Glc)1 (GlcNAc)1 (LFuc)1 (Cer)1 | Golgi apparatus | - | 100772592 | -
ABO blood group (transferase A, alpha 1-3-N-acetylgalactosaminyltransferase; transferase B, alpha 1-3-galactosyltransferase) | UDP-N-acetyl-D-galactosamine(2-) + Type IIH glycolipid => H+ + UDP + (Gal)2 (GalNAc)1 (Glc)1 (GlcNAc)1 (LFuc)1 (Cer)1 | Golgi apparatus | - | 100772592 | -
UDP-GlcNAc:betaGal beta-1,3-N-acetylglucosaminyltransferase 3, Golgi apparatus | UDP-D-galactose(2-) + (Gal)2 (GalNAc)1 (Glc)1 (GlcNAc)1 (LFuc)1 (Cer)1 => H+ + UDP + (Gal)3 (GalNAc)1 (Glc)1 (GlcNAc)1 (LFuc)1 (Cer)1 | Golgi apparatus | - | 100751197 | -
Galactoside 2-alpha-L-fucosyltransferase 1 | GDP-L-fucose(2-) + (Gal)3 (GalNAc)1 (Glc)1 (GlcNAc)1 (LFuc)1 (Cer)1 => H+ + GDP + Type IIIH glycolipid | Golgi apparatus | - | (100757047) or (100751185) | -
ABO blood group (transferase A, alpha 1-3-N-acetylgalactosaminyltransferase; transferase B, alpha 1-3-galactosyltransferase) | UDP-N-acetyl-D-galactosamine(2-) + Type IIIH glycolipid => H+ + UDP + Type IIIA glycolipid | Golgi apparatus | 2.4.1.40 | 100772592 | -
Alpha-(1,3)-fucosyltransferase | GDP-L-fucose(2-) + Type IIH glycolipid => H+ + GDP + Ley glycolipid | Golgi apparatus | 2.4.1.152 | 100689036 | -
Type 2 lactosamine alpha-2,3-sialyltransferase | CMP-N-acetyl-beta-neuraminate(2-) + Lactoneotetraosylceramide => H+ + CMP + alpha-N-acetylneuraminosyl-(2->3)-beta-D-galactosyl-(1->4)-N-acetyl-beta-D-glucosaminyl-(1->3)-beta-D-galactosyl-(1->4)-beta-D-glucosylceramide(1-) | Golgi apparatus | 2.4.99.6 | (100771326) or (100689187) | -
Alpha-2,8-sialyltransferase 8E | CMP-N-acetyl-beta-neuraminate(2-) + alpha-N-acetylneuraminosyl-(2->3)-beta-D-galactosyl-(1->4)-N-acetyl-beta-D-glucosaminyl-(1->3)-beta-D-galactosyl-(1->4)-beta-D-glucosylceramide(1-) => H+ + CMP + 3',8'-LD1 | Golgi apparatus | 2.4.99.8 | 100750766 | -
Alpha-(1,3)-fucosyltransferase | GDP-L-fucose(2-) + alpha-N-acetylneuraminosyl-(2->3)-beta-D-galactosyl-(1->4)-N-acetyl-beta-D-glucosaminyl-(1->3)-beta-D-galactosyl-(1->4)-beta-D-glucosylceramide(1-) => H+ + GDP + IV3-a-NeuAc,III3-a-Fuc-nLc4Cer | Golgi apparatus | 2.4.1.152 | 100689036 | -
UDP-GlcNAc:betaGal beta-1,3-N-acetylglucosaminyltransferase 1 | UDP-N-acetyl-alpha-D-glucosamine(2-) + Lactoneotetraosylceramide => H+ + UDP + nLc5Cer | Golgi apparatus | - | 100766691 | -
UDP-GlcNAc:betaGal beta-1,3-N-acetylglucosaminyltransferase 3, Golgi apparatus | UDP-D-galactose(2-) + nLc5Cer => H+ + UDP + i-antigen | Golgi apparatus | - | (100689430) or (100689346) or (100689435) | -
Galactoside 2-alpha-L-fucosyltransferase 1 | GDP-L-fucose(2-) + i-antigen => H+ + GDP + VI2Fuc-nLc6 | Golgi apparatus | - | (100757047) or (100751185) | -
ABO blood group (transferase A, alpha 1-3-N-acetylgalactosaminyltransferase; transferase B, alpha 1-3-galactosyltransferase) | UDP-N-acetyl-D-galactosamine(2-) + VI2Fuc-nLc6 => H+ + UDP + (Gal)3 (GalNAc)1 (Glc)1 (GlcNAc)2 (LFuc)1 (Cer)1 | Golgi apparatus | - | 100772592 | -
UDP-GlcNAc:betaGal beta-1,3-N-acetylglucosaminyltransferase 3, Golgi apparatus | UDP-D-galactose(2-) + (Gal)3 (GalNAc)1 (Glc)1 (GlcNAc)2 (LFuc)1 (Cer)1 => H+ + UDP + (Gal)4 (GalNAc)1 (Glc)1 (GlcNAc)2 (LFuc)1 (Cer)1 | Golgi apparatus | - | 100751197 | -
Galactoside 2-alpha-L-fucosyltransferase 1 | GDP-L-fucose(2-) + (Gal)4 (GalNAc)1 (Glc)1 (GlcNAc)2 (LFuc)1 (Cer)1 => H+ + GDP + (Gal)4 (GalNAc)1 (Glc)1 (GlcNAc)2 (LFuc)2 (Cer)1 | Golgi apparatus | - | (100757047) or (100751185) | -
ABO blood group (transferase A, alpha 1-3-N-acetylgalactosaminyltransferase; transferase B, alpha 1-3-galactosyltransferase) | UDP-N-acetyl-D-galactosamine(2-) + (Gal)4 (GalNAc)1 (Glc)1 (GlcNAc)2 (LFuc)2 (Cer)1 => H+ + UDP + Type IIIAb | Golgi apparatus | - | 100772592 | -
ABO blood group (transferase A, alpha 1-3-N-acetylgalactosaminyltransferase; transferase B, alpha 1-3-galactosyltransferase) | UDP-D-galactose(2-) + VI2Fuc-nLc6 => H+ + UDP + (Gal)4 (Glc)1 (GlcNAc)2 (LFuc)1 (Cer)1 | Golgi apparatus | - | 100772592 | -
Alpha-(1,3)-fucosyltransferase | GDP-L-fucose(2-) + VI2Fuc-nLc6 => H+ + GDP + (Gal)3 (Glc)1 (GlcNAc)2 (LFuc)2 (Cer)1 | Golgi apparatus | - | 100689036 | -
Alpha-(1,3)-fucosyltransferase | GDP-L-fucose(2-) + (Gal)3 (Glc)1 (GlcNAc)2 (LFuc)2 (Cer)1 => H+ + GDP + (Gal)3 (Glc)1 (GlcNAc)2 (LFuc)3 (Cer)1 | Golgi apparatus | - | 100689036 | -
N-acetyllactosaminide beta-1,6-N-acetylglucosaminyl-transferase | UDP-N-acetyl-alpha-D-glucosamine(2-) + i-antigen => H+ + UDP + (Gal)3 (Glc)1 (GlcNAc)3 (Cer)1 | Golgi apparatus | - | (100763488) or (100760161) or (100764057) | -
UDP-GlcNAc:betaGal beta-1,3-N-acetylglucosaminyltransferase 3, Golgi apparatus | UDP-D-galactose(2-) + (Gal)3 (Glc)1 (GlcNAc)3 (Cer)1 => H+ + UDP + I-antigen | Golgi apparatus | - | (100761765) or (100766715) or (100755714) | -
Galactoside 2-alpha-L-fucosyltransferase 1 | 2 GDP-L-fucose(2-) + I-antigen => 2 H+ + 2 GDP + (Gal)4 (Glc)1 (GlcNAc)3 (LFuc)2 (Cer)1 | Golgi apparatus | - | (100757047) or (100751185) | -
ABO blood group (transferase A, alpha 1-3-N-acetylgalactosaminyltransferase; transferase B, alpha 1-3-galactosyltransferase) | 2 UDP-D-galactose(2-) + (Gal)4 (Glc)1 (GlcNAc)3 (LFuc)2 (Cer)1 => 2 H+ + 2 UDP + (Gal)6 (Glc)1 (GlcNAc)3 (LFuc)2 (Cer)1 | Golgi apparatus | - | 100772592 | -
Type 2 lactosamine alpha-2,3-sialyltransferase | CMP-N-acetyl-beta-neuraminate(2-) + i-antigen => H+ + CMP + VI3NeuAc-nLc6Cer | Golgi apparatus | - | 100771326 | -
UDP-GlcNAc:betaGal beta-1,3-N-acetylglucosaminyltransferase 1 | UDP-N-acetyl-alpha-D-glucosamine(2-) + i-antigen => H+ + UDP + nLc7Cer | Golgi apparatus | - | 100766691 | -
UDP-GlcNAc:betaGal beta-1,3-N-acetylglucosaminyltransferase 3, Golgi apparatus | UDP-D-galactose(2-) + nLc7Cer => H+ + UDP + nLc8Cer | Golgi apparatus | 2.4.1.- | (100761765) or (100766715) or (100755714) | -
Alpha-(1,3)-fucosyltransferase | GDP-L-fucose(2-) + nLc8Cer => H+ + GDP + (Gal)4 (Glc)1 (GlcNAc)3 (LFuc)1 (Cer)1 | Golgi apparatus | - | 100689036 | -
Alpha-(1,3)-fucosyltransferase | GDP-L-fucose(2-) + (Gal)4 (Glc)1 (GlcNAc)3 (LFuc)1 (Cer)1 => H+ + GDP + (Gal)4 (Glc)1 (GlcNAc)3 (LFuc)2 (Cer)1 | Golgi apparatus | - | 100689036 | -
Alpha-(1,3)-fucosyltransferase | GDP-L-fucose(2-) + (Gal)4 (Glc)1 (GlcNAc)3 (LFuc)2 (Cer)1 => H+ + GDP + (Gal)4 (Glc)1 (GlcNAc)3 (LFuc)3 (Cer)1 | Golgi apparatus | - | 100689036 | -
Alpha-(1,3)-fucosyltransferase | GDP-L-fucose(2-) + i-antigen => H+ + GDP + V3Fuc-nLc6Cer | Golgi apparatus | - | 100689036 | -
Alpha-(1,3)-fucosyltransferase | GDP-L-fucose(2-) + V3Fuc-nLc6Cer => H+ + GDP + V3Fuc,III3Fuc-nLc6Cer | Golgi apparatus | 2.4.1.- | 100689036 | -
Alpha-(1,3)-fucosyltransferase | GDP-L-fucose(2-) + i-antigen => H+ + GDP + III3Fuc-nLc6Cer | Golgi apparatus | - | 100689036 | -
Alpha-(1,3)-fucosyltransferase | GDP-L-fucose(2-) + Lactoneotetraosylceramide => H+ + GDP + Lacto-N-fucopentaosyl III ceramide | Golgi apparatus | 2.4.1.152 | 100689036 | -